Folate biosynthesis in Lacticaseibacillus rhamnosus HN001
Subsystem of Lactobacillus rhamnosus HN001 (Tjmoutinho/Lactobacillus), a genome-scale metabolic model of Lacticaseibacillus rhamnosus HN001. It holds 4 reactions and 2 genes.
The model file names no subsystems; reactions are grouped by the subsystem or pathway that their identifiers have in BiGG, VMH, KEGG or MetaCyc, so a group may be only a fragment of its pathway.

reaction | equation | compartment | EC | gene rule | PMID
rxn01313_c: 5,6,7,8-tetrahydrobiopterin:NAD+ oxidoreductase | NADH + H+ + Dihydrobiopterin ⇌ NAD + Tetrahydrobiopterin | cytosol | 1.5.1.34, 1.6.99.7 | 486408_._6_._peg_._2313 | -
rxn01314_c: 5,6,7,8-tetrahydrobiopterin:NADP+ oxidoreductase | NADPH + H+ + Dihydrobiopterin ⇌ NADP + Tetrahydrobiopterin | cytosol | 1.5.1.34 | 486408_._6_._peg_._2313 | -
rxn01603_c: 7,8-dihydropteroate:L-glutamate ligase (ADP-forming) | ATP + L-Glutamate + Dihydropteroate → ADP + Phosphate + H+ + Dihydrofolate | cytosol | 6.3.2.12, 6.3.2.17 | 486408_._6_._peg_._640 and 486408_._6_._peg_._640 | -
rxn00689_c: Tetrahydrofolate:L-glutamate gamma-ligase (ADP-forming) | ATP + L-Glutamate + Tetrahydrofolate → ADP + Phosphate + H+ + THF-L-glutamate | cytosol | 6.3.2.17 | 486408_._6_._peg_._640 and 486408_._6_._peg_._640 | -

Genes: 486408_._6_._peg_._2313, 486408_._6_._peg_._640